akk_GCF_000020225.1 (Zhangjyfree/fast-mic-manuscript): tetrahydrofolate biosynthesis II
Organism: an organism or community that the file does not name
4 reactions and 2 genes.

1. 10-Formyltetrahydrofolate:L-glutamate ligase (ADP-forming), EC 6.3.2.12
   ATP + L-Glutamate + 10-Formyltetrahydrofolate => Phosphate + H+ + ADP + 10-Formyl-THF-L-glutamate  (cytosol)
   Genes: NC_010655_1_921

2. 2-amino-4-hydroxy-6-hydroxymethyl-7,8-dihydropteridine:4-aminobenzoate 2-amino-4-hydroxydihydropteridine-6-methenyltransferase, EC 2.5.1.15
   ABEE + 6-hydroxymethyl dihydropterin => H2O + Dihydropteroate  (cytosol)
   Genes: NC_010655_1_1386

3. 7,8-dihydropteroate:L-glutamate ligase (ADP-forming), EC 6.3.2.12
   ATP + L-Glutamate + Dihydropteroate => Phosphate + H+ + ADP + Dihydrofolate  (cytosol)
   Genes: NC_010655_1_921

4. 2-amino-4-hydroxy-6-hydroxymethyl-7,8-dihydropteridine-diphosphate:4-aminobenzoate 2-amino-4-hydroxydihydropteridine-6-methenyltransferase, EC 2.5.1.15
   ABEE + 2-Amino-4-hydroxy-6-hydroxymethyl-7-8-dihydropteridinediphosphate => PPi + H+ + Dihydropteroate  (cytosol)
   Genes: NC_010655_1_1386

Genes: NC_010655_1_921, NC_010655_1_1386